Phenylalanine, tyrosine and tryptophan biosynthesis in an organism or community that the file does not name
Subsystem of Pseudomonas_A_stutzeri_MAG_01_testmultiplegenomes (TheMEMOLab/SalmonMicrobialGenomeAtlas_SMGA), a genome-scale metabolic model of an organism or community that the file does not name. It holds 19 reactions and 17 genes.
The model file names no subsystems; reactions are grouped by the subsystem or pathway that their identifiers have in BiGG, VMH, KEGG or MetaCyc, so a group may be only a fragment of its pathway.

1. L arogenate NAD plus oxidoreductase (R_rxn00525), EC 1.3.1.43, 1.3.1.79
   Nicotinamide adenine dinucleotide + L-Arogenate => CO2 + Nicotinamide adenine dinucleotide - reduced + L-Tyrosine  (cytosol)
   Genes: Pseudomonas_A_stutzeri_MAG_01__testmultiplegenomes.RAST.CDS.637

2. Phosphoenolpyruvate D erythrose 4 phosphate C 1 carboxyvinyltransferase phosphate hydrolysing 2 carboxy 2 oxoethyl forming (R_rxn01332), EC 2.5.1.54, 4.1.2.15
   H2O + Phosphoenolpyruvate + D-Erythrose 4-phosphate => Phosphate + 2-Dehydro-3-deoxy-D-arabino-heptonate 7-phosphate  (cytosol)
   Genes: Pseudomonas_A_stutzeri_MAG_01__testmultiplegenomes.RAST.CDS.919 and (Pseudomonas_A_stutzeri_MAG_01__testmultiplegenomes.RAST.CDS.4396 or Pseudomonas_A_stutzeri_MAG_01__testmultiplegenomes.RAST.CDS.2600)

3. 2 Dehydro 3 deoxy D arabino heptonate 7 phosphate phosphate lyase cyclyzing (R_rxn02212), EC 4.2.3.4
   2-Dehydro-3-deoxy-D-arabino-heptonate 7-phosphate => Phosphate + 3-Dehydroquinate  (cytosol)
   Genes: Pseudomonas_A_stutzeri_MAG_01__testmultiplegenomes.RAST.CDS.4126

4. 3 Dehydroquinate hydro lyase (R_rxn02213), EC 4.2.1.10
   3-Dehydroquinate => H2O + 3-Dehydroshikimate  (cytosol)
   Genes: Pseudomonas_A_stutzeri_MAG_01__testmultiplegenomes.RAST.CDS.878

5. Shikimate NADP plus 3 oxidoreductase (R_rxn01740), EC 1.1.1.25, 1.1.1.282
   Nicotinamide adenine dinucleotide phosphate + Shikimate <=> H+ + Nicotinamide adenine dinucleotide phosphate - reduced + 3-Dehydroshikimate  (cytosol)
   Genes: Pseudomonas_A_stutzeri_MAG_01__testmultiplegenomes.RAST.CDS.3360

6. ATP shikimate 3 phosphotransferase (R_rxn01739), EC 2.7.1.71
   ATP + Shikimate => H+ + ADP + Shikimate 5-phosphate  (cytosol)
   Genes: Pseudomonas_A_stutzeri_MAG_01__testmultiplegenomes.RAST.CDS.4125

7. Phosphoenolpyruvate 3 phosphoshikimate 5 O 1 carboxyvinyl transferase (R_rxn02476), EC 2.5.1.19
   Phosphoenolpyruvate + Shikimate 5-phosphate <=> Phosphate + 5-O-(1-Carboxyvinyl)-3-phosphoshikimate  (cytosol)
   Genes: Pseudomonas_A_stutzeri_MAG_01__testmultiplegenomes.RAST.CDS.637 or Pseudomonas_A_stutzeri_MAG_01__testmultiplegenomes.RAST.CDS.637

8. 5 O 1 Carboxyvinyl 3 phosphoshikimate phosphate lyase chorismate forming (R_rxn01255), EC 4.2.3.5
   5-O-(1-Carboxyvinyl)-3-phosphoshikimate => Phosphate + Chorismate  (cytosol)
   Genes: Pseudomonas_A_stutzeri_MAG_01__testmultiplegenomes.RAST.CDS.3965

9. chorismate pyruvate lyase amino accepting anthranilate forming (R_rxn00726), EC 4.1.3.27
   Ammonium + Chorismate => H2O + H+ + Pyruvate + Anthranilate  (cytosol)
   Genes: Pseudomonas_A_stutzeri_MAG_01__testmultiplegenomes.RAST.CDS.4244 and Pseudomonas_A_stutzeri_MAG_01__testmultiplegenomes.RAST.CDS.604

10. N 5 Phospho D ribosylanthranilate pyrophosphate phosphoribosyl transferase (R_rxn00791), EC 2.4.2.18
   5-Phospho-alpha-D-ribose 1-diphosphate + Anthranilate => H+ + Diphosphate + N-(5-Phospho-D-ribosyl)anthranilate  (cytosol)
   Genes: Pseudomonas_A_stutzeri_MAG_01__testmultiplegenomes.RAST.CDS.605

11. N 5 Phospho beta D ribosylanthranilate ketol isomerase (R_rxn02508), EC 5.3.1.24
   N-(5-Phospho-D-ribosyl)anthranilate <=> 1-(2-Carboxyphenylamino)-1-deoxy-D-ribulose 5-phosphate  (cytosol)
   Genes: Pseudomonas_A_stutzeri_MAG_01__testmultiplegenomes.RAST.CDS.1156

12. 1 2 Carboxyphenylamino 1 deoxy D ribulose 5 phosphate carboxy lyasecyclizing (R_rxn02507), EC 4.1.1.48
   H+ + 1-(2-Carboxyphenylamino)-1-deoxy-D-ribulose 5-phosphate => H2O + CO2 + C'-(3-Indolyl)-glycerol 3-phosphate  (cytosol)
   Genes: Pseudomonas_A_stutzeri_MAG_01__testmultiplegenomes.RAST.CDS.606

13. 1S 2R 1 C indol 3 ylglycerol 3 phosphate D glyceraldehyde 3 phosphate lyase (R_rxn01682), EC 4.1.2.8, 4.2.1.20
   C'-(3-Indolyl)-glycerol 3-phosphate <=> Indole + Glyceraldehyde 3-phosphate  (cytosol)
   Genes: Pseudomonas_A_stutzeri_MAG_01__testmultiplegenomes.RAST.CDS.4320 and Pseudomonas_A_stutzeri_MAG_01__testmultiplegenomes.RAST.CDS.4321

14. L serine hydro lyase adding indole L tryptophan forming (R_rxn00474), EC 4.2.1.122, 4.2.1.20
   L-Serine + Indole => H2O + L-Tryptophan  (cytosol)
   Genes: Pseudomonas_A_stutzeri_MAG_01__testmultiplegenomes.RAST.CDS.4320 and Pseudomonas_A_stutzeri_MAG_01__testmultiplegenomes.RAST.CDS.4321

15. Chorismate pyruvate lyase amino accepting (R_rxn00727), EC 4.1.3.27
   L-Glutamine + Chorismate => H+ + Pyruvate + L-Glutamate + Anthranilate  (cytosol)
   Genes: Pseudomonas_A_stutzeri_MAG_01__testmultiplegenomes.RAST.CDS.604 and Pseudomonas_A_stutzeri_MAG_01__testmultiplegenomes.RAST.CDS.4244

16. Chorismate pyruvatemutase (R_rxn01256), EC 5.4.99.5
   Chorismate => Prephenate  (cytosol)
   Genes: Pseudomonas_A_stutzeri_MAG_01__testmultiplegenomes.RAST.CDS.639 or Pseudomonas_A_stutzeri_MAG_01__testmultiplegenomes.RAST.CDS.639

17. prephenate hydro lyase decarboxylating phenylpyruvate forming (R_rxn01000), EC 4.2.1.51, 4.2.1.91
   H+ + Prephenate => H2O + CO2 + Phenylpyruvate  (cytosol)
   Genes: Pseudomonas_A_stutzeri_MAG_01__testmultiplegenomes.RAST.CDS.639 or Pseudomonas_A_stutzeri_MAG_01__testmultiplegenomes.RAST.CDS.639

18. Prephenate NAD plus oxidoreductasedecarboxylating (R_rxn01268), EC 1.3.1.12
   Nicotinamide adenine dinucleotide + Prephenate => CO2 + Nicotinamide adenine dinucleotide - reduced + 3-(4-Hydroxyphenyl)pyruvate  (cytosol)
   Genes: Pseudomonas_A_stutzeri_MAG_01__testmultiplegenomes.RAST.CDS.637 or Pseudomonas_A_stutzeri_MAG_01__testmultiplegenomes.RAST.CDS.637

19. Prephenate NADP plus oxidoreductasedecarboxylating (R_rxn01269), EC 1.3.1.13
   Nicotinamide adenine dinucleotide phosphate + Prephenate => CO2 + Nicotinamide adenine dinucleotide phosphate - reduced + 3-(4-Hydroxyphenyl)pyruvate  (cytosol)
   Genes: Pseudomonas_A_stutzeri_MAG_01__testmultiplegenomes.RAST.CDS.637